SRR22360836_bin.2 (ParkinsonLab/Chicken_microbiome): sucrose degradation II (sucrose synthase)
Organism: an organism or community that the file does not name
5 reactions and 1 gene.

- Glucose-1-phosphate ⇌ D-glucose-6-phosphate in the cytosol. alpha-D-Glucose 1-phosphate 1,6-phosphomutase (EC 5.4.2.2, 2.7.5.1), encoded by k141_3305_7576_9138. KEGG R08639; MetaNetX MNXR102548.
- Ribose 1-phosphate ⇌ ribose-5-phosphate in the cytosol. D-Ribose 1,5-phosphomutase (EC 5.4.2.2, 2.7.5.1), encoded by k141_3305_7576_9138. MetaNetX MNXR106810.
- alpha-D-Hexose 1-phosphate ⇌ alpha-D-Hexose 6-phosphate in the cytosol. alpha-D-Hexose 1-phosphate 1,6-phosphomutase (EC 5.4.2.2, 2.7.5.1), encoded by k141_3305_7576_9138. KEGG R03319; MetaNetX MNXR108091.
- Glucose-1-phosphate ⇌ beta-D-Glucose 6-phosphate in the cytosol. alpha-D-glucose 1,6-phosphomutase (EC 5.4.2.2, 2.7.5.1), encoded by k141_3305_7576_9138.
- Ribose 1-phosphate ⇌ alpha-D-Ribose 5-phosphate in the cytosol. D-Ribose 1,5-phosphomutase (EC 5.4.2.2, 2.7.5.1), encoded by k141_3305_7576_9138.